One subsystem of AGORA2 Helicobacter pylori GAM263BFi, a genome-scale metabolic model of Helicobacter pylori GAM263BFi, version 2.01: 3 reactions and 3 genes.
Reactions are grouped by the subsystem they have in other AGORA2 strains.

reaction | equation | compartment | EC | gene rule | PMID
2-Isopentenyl-diphosphate:ATP delta2-isopentenyltransferase | ATP + Dimethylallyl diphosphate + H+ <=> Isopentenyladenosine-5-triphosphate + Diphosphate | cytoplasm | - | HMPREF1419_RS03895 or WP_001955566.1 | -
O-Acetyl-L-serine acetate-lyase (adding N6-substituted adenine) | O-Acetyl-L-serine + trans-Zeatin <=> Acetate + H+ + Lupinate | cytoplasm | - | WP_001956134.1 | -
2-Isopentenyl-diphosphate:ADP delta2-isopentenyltransferase | ADP + Dimethylallyl diphosphate + H+ <=> Isopnetenyladenosine-5-diphosphate + Diphosphate | cytoplasm | - | WP_001955566.1 or HMPREF1419_RS03895 | -

Subsystem: Zeatin biosynthesis